Complex Alcohol Metabolism in Saccharomyces cerevisiae S288C
Subsystem of iMM904_NADcorrected_1127_FTHFLm (tlawrence3/Tasmanian-Devil), a genome-scale metabolic model of Saccharomyces cerevisiae S288C. It holds 26 reactions and 17 genes.

1. 3 Methyl 2 oxobutanoate decarboxylase, EC 4.1.1.72
   3 Methyl 2 oxobutanoate + H → 2_methylpropanal + CO2  (cytoplasm)
   Genes: PDC5 [YLR134W] or PDC1 [YLR044C] or (PDC6 [YGR087C] and PDC6 [YGR087C])

2. aldehyde dehydrogenase isobutyl alcohol NAD, EC 1.1.1.1
   2_methylpropanal + H + Nicotinamide adenine dinucleotide reduced → isobutyl_alcohol + Nicotinamide adenine dinucleotide  (cytoplasm)
   Genes: ADH4 [YGL256W] or ADH5 [YBR145W] or SFA1 [YDL168W] or ADH1 [YOL086C] or ADH2 [YMR303C]

3. Alcohol Acetyltransferase isobutyl alcohol
   Acetyl_CoA + isobutyl_alcohol → Coenzyme_A + isobutyl_acetate  (cytoplasm)
   Genes: ATF1 [YOR377W] or ATF2 [YGR177C]

4. Isobutyl acetate hydrolyzing esterase, EC 3.1
   H2O + isobutyl_acetate → Acetate + H + isobutyl_alcohol  (cytoplasm)
   Genes: IAH1 [YOR126C]

5. aldehyde dehydrogenase isobutyl alcohol NADP, EC 1.1.1, 1.1.1.1, 1.1.1.21
   2_methylpropanal + H + Nicotinamide adenine dinucleotide phosphate reduced → isobutyl_alcohol + Nicotinamide adenine dinucleotide phosphate  (cytoplasm)
   Genes: CSG2 [YBR036C] or ADH6 [YMR318C]

6. 3 Methyl 2 oxopentanoate decarboxylase, EC 4.1.1.72
   S 3 Methyl 2 oxopentanoate + H → 2_methylbutyraldehyde + CO2  (cytoplasm)
   Genes: PDC1 [YLR044C] or THI3 [YDL080C] or PDC5 [YLR134W] or PDC6 [YGR087C] or ARO10 [YDR380W]

7. aldehyde dehydrogenase 2 methylbutanol NAD, EC 1.1.1.1, 1.1.1.2
   2_methylbutyraldehyde + H + Nicotinamide adenine dinucleotide reduced → 2 methyl 1 butanol + Nicotinamide adenine dinucleotide  (cytoplasm)
   Genes: ADH5 [YBR145W] or ADH2 [YMR303C] or SFA1 [YDL168W] or ADH4 [YGL256W] or ADH1 [YOL086C]

8. Alcohol Acetyltransferase 2 methylbutanol
   2 methyl 1 butanol + Acetyl_CoA → 2 methylbutyl acetate + Coenzyme_A  (cytoplasm)
   Genes: ATF1 [YOR377W] or ATF2 [YGR177C]

9. aldehyde dehydrogenase 2 methylbutanol NADP, EC 1.1.1.2, 1.1.1.21
   2_methylbutyraldehyde + H + Nicotinamide adenine dinucleotide phosphate reduced → 2 methyl 1 butanol + Nicotinamide adenine dinucleotide phosphate  (cytoplasm)
   Genes: YPR1 [YDR368W] or ADH6 [YMR318C] or CSG2 [YBR036C]

10. 4 Methyl 2 oxopentanoate decarboxylase, EC 4.1.1.1
   4 Methyl 2 oxopentanoate + H → 3_Methylbutanal + CO2  (cytoplasm)
   Genes: THI3 [YDL080C] or ARO10 [YDR380W]

11. aldehyde dehydrogenase isoamyl alcohol NAD, EC 1.1.1.1, 1.1.1.265
   3_Methylbutanal + H + Nicotinamide adenine dinucleotide reduced → Isoamyl_alcohol + Nicotinamide adenine dinucleotide  (cytoplasm)
   Genes: SFA1 [YDL168W] or ADH4 [YGL256W] or ADH2 [YMR303C] or ADH1 [YOL086C] or ADH5 [YBR145W]

12. Alcohol Acetyltransferase isoamyl alcohol, EC 2.3.1.84
   Acetyl_CoA + Isoamyl_alcohol → Coenzyme_A + isoamyl_acetate  (cytoplasm)
   Genes: ATF1 [YOR377W] or ATF2 [YGR177C]

13. Isoamyl acetate hydrolyzing esterase, EC 3.1
   H2O + isoamyl_acetate → Acetate + H + Isoamyl_alcohol  (cytoplasm)
   Genes: IAH1 [YOR126C]

14. aldehyde dehydrogenase isoamyl alcohol NADP, EC 1.1.1.265
   3_Methylbutanal + H + Nicotinamide adenine dinucleotide phosphate reduced → Isoamyl_alcohol + Nicotinamide adenine dinucleotide phosphate  (cytoplasm)
   Genes: ADH6 [YMR318C] or CSG2 [YBR036C]

15. aldehyde dehydrogenase 2 methylbutanol NAD mitochondrial, EC 1.1.1.1, 1.1.1.2
   2_methylbutyraldehyde + H + Nicotinamide adenine dinucleotide reduced → 2 methyl 1 butanol + Nicotinamide adenine dinucleotide  (mitochondrion)
   Genes: ADH3 [YMR083W]

16. aldehyde dehydrogenase isobutyl alcohol NAD mitochondrial, EC 1.1.1.1
   2_methylpropanal + H + Nicotinamide adenine dinucleotide reduced → isobutyl_alcohol + Nicotinamide adenine dinucleotide  (mitochondrion)
   Genes: ADH3 [YMR083W]

17. aldehyde dehydrogenase isoamyl alcohol NAD mitochondrial, EC 1.1.1.1, 1.1.1.265
   3_Methylbutanal + H + Nicotinamide adenine dinucleotide reduced → Isoamyl_alcohol + Nicotinamide adenine dinucleotide  (mitochondrion)
   Genes: ADH3 [YMR083W]

18. aldehyde dehydrogenase 2 phenylethanol NAD mitochondrial, EC 1.1.1.1, 1.1.1.90
   H + Nicotinamide adenine dinucleotide reduced + Phenylacetaldehyde → 2_phenylethanol + Nicotinamide adenine dinucleotide  (mitochondrion)
   Genes: ADH3 [YMR083W]

19. aldehyde dehydrogenase tryptophol NAD, EC 1.1.1.190
   H + Indole 3 acetaldehyde + Nicotinamide adenine dinucleotide reduced → Indole 3 ethanol + Nicotinamide adenine dinucleotide  (cytoplasm)
   Genes: ADH4 [YGL256W] or SFA1 [YDL168W] or ADH2 [YMR303C] or ADH5 [YBR145W] or ADH1 [YOL086C]

20. aldehyde dehydrogenase tryptophol NAD mitochondrial, EC 1.1.1.190
   H + Indole 3 acetaldehyde + Nicotinamide adenine dinucleotide reduced → Indole 3 ethanol + Nicotinamide adenine dinucleotide  (mitochondrion)
   Genes: ADH3 [YMR083W]

21. Phenylpyruvate decarboxylase, EC 4.1.1.-, 4.1.1.43
   H + Phenylpyruvate → CO2 + Phenylacetaldehyde  (cytoplasm)
   Genes: PDC1 [YLR044C] or PDC5 [YLR134W] or PDC6 [YGR087C] or ARO10 [YDR380W]

22. aldehyde dehydrogenase 2 phenylethanol NAD, EC 1.1.1.1, 1.1.1.90
   H + Nicotinamide adenine dinucleotide reduced + Phenylacetaldehyde → 2_phenylethanol + Nicotinamide adenine dinucleotide  (cytoplasm)
   Genes: ADH4 [YGL256W] or ADH2 [YMR303C] or SFA1 [YDL168W] or ADH1 [YOL086C] or ADH5 [YBR145W]

23. Alcohol Acetyltransferase Phenylethanol alcohol, EC 2.3.1.224
   2_phenylethanol + Acetyl_CoA → Coenzyme_A + Phenethyl_acetate  (cytoplasm)
   Genes: ATF1 [YOR377W] or ATF2 [YGR177C]

24. aldehyde dehydrogenase 2 phenylethanol NADP, EC 1.1.1, 1.1.1.21
   H + Nicotinamide adenine dinucleotide phosphate reduced + Phenylacetaldehyde → 2_phenylethanol + Nicotinamide adenine dinucleotide phosphate  (cytoplasm)
   Genes: ADH6 [YMR318C] or CSG2 [YBR036C]

25. Ethyl acetate hydrolyzing esterase
   Acetic_ester + H2O → Acetate + Ethanol + H  (cytoplasm)
   Genes: IAH1 [YOR126C]

26. Alcohol Acetyltransferase ethanol
   Acetyl_CoA + Ethanol → Acetic_ester + Coenzyme_A  (cytoplasm)
   Genes: ATF1 [YOR377W] or ATF2 [YGR177C]